Phosphate and sulfur in Burkholderia cepacia ATCC 25416 UCB 717
Subsystem of EMBL GEMs Burkholderia cepacia ATCC 25416 UCB 717, a genome-scale metabolic model of Burkholderia cepacia ATCC 25416 UCB 717. It holds 7 reactions and 1 gene.
The model file names no subsystems; reactions are grouped by the subsystem or pathway that their identifiers have in BiGG, VMH, KEGG or MetaCyc, so a group may be only a fragment of its pathway.

1. FMN dependent monooxygenase  ethanesulfonate
   O2 + Ethanesulfonate + Flavin mononucleotide reduced -> Acetaldehyde + FMN + H+ + H2O + Sulfite  (cytosol)
   Genes: WP_027787631.1

2. FmnRD dependent monooxygenase  methanesulfonate
   Methanesulfonate + O2 + Flavin mononucleotide reduced -> Formaldehyde + FMN + H+ + H2O + Sulfite  (cytosol)
   Genes: WP_027787631.1

3. FMN dependent monooxygenase  butanesulfonate
   O2 + Butanesulfonate + Flavin mononucleotide reduced -> Butanal + FMN + H+ + H2O + Sulfite  (cytosol)
   Genes: WP_027787631.1

4. FMN dependent monooxygenase  hexanesulfonate
   O2 + Flavin mononucleotide reduced + Hexanesulfonate -> FMN + H+ + H2O + Sulfite + Hexanal  (cytosol)
   Genes: WP_027787631.1

5. FMN dependent monooxygenase  taurine
   O2 + Taurine + Flavin mononucleotide reduced -> FMN + H+ + H2O + Sulfite + Aminoacetaldehyde  (cytosol)
   Genes: WP_027787631.1

6. FMN dependent monooxygenase  sulfoacetate
   O2 + Flavin mononucleotide reduced + Sulfoacetate -> FMN + Glyoxylate + H+ + H2O + Sulfite  (cytosol)
   Genes: WP_027787631.1

7. FMN dependent monooxygenase  isethionate
   O2 + Flavin mononucleotide reduced + Isethionate -> FMN + Glycolaldehyde + H+ + H2O + Sulfite  (cytosol)
   Genes: WP_027787631.1